Threonine and Lysine Metabolism in an organism or community that the file does not name
Subsystem of E. coli iJR904 (bioasp/meneco-pp), a genome-scale metabolic model of an organism or community that the file does not name. It holds 13 reactions.
The model file names no subsystems; reactions are grouped by the subsystem or pathway that their identifiers have in BiGG, VMH, KEGG or MetaCyc, so a group may be only a fragment of its pathway.

- asp-L + ATP C10H12N5O13P3 <=> ADP C10H12N5O10P2 + 4-Phospho-L-aspartate in the cytosol. Aspartate kinase (EC 2.7.2.4), no gene assigned.
- L-Aspartate 4-semialdehyde + NADP+ + Phosphate <=> H+ + NADPH + 4-Phospho-L-aspartate in the cytosol. Aspartate-semialdehyde dehydrogenase (EC 1.2.1.11), no gene assigned.
- athr-L + NADP+ <=> L-2-Amino-3-oxobutanoate + H+ + NADPH in the cytosol. L-allo-threonine dehydrogenase (EC 1.1.1.381), no gene assigned.
- L-2-Amino-3-oxobutanoate + H+ => CO2 + Aminoacetone in the cytosol. L-2-amino-3-oxobutanoate decarboxylation (spontaneous) (EC 1.1.1.381), no gene assigned.
- hom-L + NADP+ <=> H+ + NADPH + L-Aspartate 4-semialdehyde in the cytosol. Homoserine dehydrogenase (NADPH) (EC 1.1.1.3), no gene assigned.
- L-Aspartate 4-semialdehyde + Pyruvate => 2,3-Dihydrodipicolinate + H+ + 2 H2O in the cytosol. Dihydrodipicolinate synthase, no gene assigned.
- H2O + N-Succinyl-LL-2,6-diaminoheptanedioate => Succinate + 26dap-LL in the cytosol. Succinyl-diaminopimelate desuccinylase (EC 3.5.1.18), no gene assigned.
- 26dap-LL <=> Meso-2,6-Diaminoheptanedioate in the cytosol. Diaminopimelate epimerase (EC 5.1.1.7), no gene assigned.
- Meso-2,6-Diaminoheptanedioate + H+ => CO2 + lys-L in the cytosol. Diaminopimelate decarboxylase (EC 4.1.1.20), no gene assigned.
- H+ + lys-L => CO2 + 1,5-Diaminopentane in the cytosol. Lysine decarboxylase (EC 4.1.1.18), no gene assigned.
- 2-Oxoglutarate + N-Succinyl-LL-2,6-diaminoheptanedioate <=> glu-L + N-Succinyl-2-L-amino-6-oxoheptanedioate in the cytosol. Succinyldiaminopimelate transaminase (EC 2.6.1.17), no gene assigned.
- H2O + Succinyl-CoA + 2,3,4,5-Tetrahydrodipicolinate => N-Succinyl-2-L-amino-6-oxoheptanedioate + CoA in the cytosol. Tetrahydrodipicolinate succinylase (EC 2.3.1.117), no gene assigned.
- H2O + O-Phospho-L-homoserine => thr-L + Phosphate in the cytosol. Threonine synthase (EC 4.2.3.1), no gene assigned.